Biosynthesis of amino acids - Turicibacter sp. H121
KEGG pathway tur01230
Organism: Turicibacter sp. H121 (Prokaryotes > Bacteria > other Bacillota > Turicibacter)
Derived from the reference map by orthology, which does not show that the pathway is active here.
Class: Pathway map

This map presents a modular architecture of the biosynthesis pathways of twenty amino acids, which may be viewed as consisting of the core part and its extensions. The core part is the KEGG module for conversion of three-carbon compounds from glyceraldehyde-3P to pyruvate, together with the pathways around serine and glycine. This KEGG module is the most conserved one in the KEGG MODULE database and is found in almost all the completely sequenced genomes. The extensions are the pathways containing the reaction modules RM001, RM033, RM032, and RM002 for biosynthesis of branched-chain amino acids (left) and basic amino acids (bottom), and the pathways for biosynthesis of histidine and aromatic amino acids (top right). It is interesting to note that the so-called essential amino acids that cannot be synthesized in human and other organisms generally appear in these extensions. Furthermore, the bottom extension of basic amino acids appears to be most divergent containing multiple pathways for lysine biosynthesis and multiple gene sets for arginine biosynthesis.

Glycolysis, core module involving three-carbon compounds (module M00002, complete in this genome):
(1) Glycerone phosphate <=> D-Glyceraldehyde 3-phosphate. D-Glyceraldehyde 3-phosphate <=> Glycerone phosphate (R01015, EC 5.3.1.1). Catalysed by triosephosphate isomerase (TIM): tpiA (AT726_03155), tpiA (AT726_06910).
(2) D-Glyceraldehyde 3-phosphate <=> 3-Phospho-D-glyceroyl phosphate. D-Glyceraldehyde 3-phosphate + Orthophosphate + NAD+ <=> 3-Phospho-D-glyceroyl phosphate + NADH + H+ (R01061, EC 1.2.1.12). Catalysed by glyceraldehyde 3-phosphate dehydrogenase (phosphorylating): AT726_06895.
(3) 3-Phospho-D-glyceroyl phosphate <=> 3-Phospho-D-glycerate. ATP + 3-Phospho-D-glycerate <=> ADP + 3-Phospho-D-glyceroyl phosphate (R01512, EC 2.7.2.3). Catalysed by phosphoglycerate kinase: AT726_06905.
(4) 3-Phospho-D-glycerate <=> 2-Phospho-D-glycerate. 2-Phospho-D-glycerate <=> 3-Phospho-D-glycerate (R01518, EC 5.4.2.12). Catalysed by 2,3-bisphosphoglycerate-independent phosphoglycerate mutase: AT726_07705.
(5) 2-Phospho-D-glycerate <=> Phosphoenolpyruvate. 2-Phospho-D-glycerate <=> Phosphoenolpyruvate + H2O (R00658, EC 4.2.1.11). Catalysed by enolase 1/2/3: eno (AT726_07715).
(6) Phosphoenolpyruvate => Pyruvate. ATP + Pyruvate <=> ADP + Phosphoenolpyruvate (R00200, EC 2.7.1.40). Catalysed by pyruvate kinase: AT726_02750.

Cysteine biosynthesis, serine => cysteine (module M00021, complete in this genome):
(1) L-Serine => O-Acetyl-L-serine. L-Serine + Acetyl-CoA <=> O-Acetyl-L-serine + CoA (R00586, EC 2.3.1.30). Catalysed by serine O-acetyltransferase: AT726_02890, AT726_03450.
(2) O-Acetyl-L-serine + Hydrogen sulfide => L-Cysteine. O-Acetyl-L-serine + Hydrogen sulfide <=> L-Cysteine + Acetate (R00897, EC 2.5.1.47). Catalysed by cysteine synthase: AT726_09410.

Citrate cycle, first carbon oxidation, oxaloacetate => 2-oxoglutarate (module M00010, complete in this genome):
(1) Oxaloacetate + Acetyl-CoA => Citrate. Citrate + CoA <=> Acetyl-CoA + H2O + Oxaloacetate (R00351, EC 2.3.3.3). Catalysed by citrate (Re)-synthase: AT726_12005.
(2) Citrate => Isocitrate. Reaction R01325 then R01900 or R01324. No gene is listed for this step.
(3) Isocitrate => 2-Oxoglutarate. Isocitrate + NAD+ <=> 2-Oxoglutarate + CO2 + NADH + H+ (R00709, EC 1.1.1.41). Catalysed by isocitrate dehydrogenase (NAD+): AT726_12015.

Lysine biosynthesis, acetyl-DAP pathway, aspartate => lysine (module M00525, partly present):
(1) L-Aspartate => 4-Phospho-L-aspartate. ATP + L-Aspartate <=> ADP + 4-Phospho-L-aspartate (R00480, EC 2.7.2.4). Catalysed by aspartate kinase: AT726_00295, AT726_08315.
(2) 4-Phospho-L-aspartate => L-Aspartate 4-semialdehyde. L-Aspartate 4-semialdehyde + Orthophosphate + NADP+ <=> 4-Phospho-L-aspartate + NADPH + H+ (R02291, EC 1.2.1.11). Catalysed by aspartate-semialdehyde dehydrogenase: AT726_00300, AT726_08325.
(3) L-Aspartate 4-semialdehyde => (2S,4S)-4-Hydroxy-2,3,4,5-tetrahydrodipicolinate. L-Aspartate 4-semialdehyde + Pyruvate <=> (2S,4S)-4-Hydroxy-2,3,4,5-tetrahydrodipicolinate + H2O (R10147, EC 4.3.3.7). Catalysed by 4-hydroxy-tetrahydrodipicolinate synthase: AT726_00290, AT726_08330.
(4) (2S,4S)-4-Hydroxy-2,3,4,5-tetrahydrodipicolinate => 2,3,4,5-Tetrahydrodipicolinate. 2,3,4,5-Tetrahydrodipicolinate + NAD+ + H2O <=> (2S,4S)-4-Hydroxy-2,3,4,5-tetrahydrodipicolinate + NADH + H+ (R04198, EC 1.17.1.8). Catalysed by 4-hydroxy-tetrahydrodipicolinate reductase: AT726_08335, AT726_09575. Alternatively: 2,3,4,5-Tetrahydrodipicolinate + NADP+ + H2O <=> (2S,4S)-4-Hydroxy-2,3,4,5-tetrahydrodipicolinate + NADPH + H+ (R04199, EC 1.17.1.8). Catalysed by 4-hydroxy-tetrahydrodipicolinate reductase: AT726_08335, AT726_09575.
(5) 2,3,4,5-Tetrahydrodipicolinate => N-Acetyl-L-2-amino-6-oxopimelate. 2,3,4,5-Tetrahydrodipicolinate + Acetyl-CoA + H2O <=> N-Acetyl-L-2-amino-6-oxopimelate + CoA (R04364, EC 2.3.1.89). Catalysed by tetrahydrodipicolinate N-acetyltransferase: AT726_08340.
(6) N-Acetyl-L-2-amino-6-oxopimelate => N6-Acetyl-LL-2,6-diaminoheptanedioate. N6-Acetyl-LL-2,6-diaminoheptanedioate + 2-Oxoglutarate <=> N-Acetyl-L-2-amino-6-oxopimelate + L-Glutamate (R04467, EC 2.6.1.-). Catalysed by aminotransferase: AT726_07530.
(7) N6-Acetyl-LL-2,6-diaminoheptanedioate => LL-2,6-Diaminoheptanedioate. Reaction R02733. No gene is listed for this step.
(8) LL-2,6-Diaminoheptanedioate <=> meso-2,6-Diaminoheptanedioate (R02735, EC 5.1.1.7). Catalysed by diaminopimelate epimerase: AT726_02940, AT726_08345.
(9) meso-2,6-Diaminoheptanedioate => L-Lysine. meso-2,6-Diaminoheptanedioate <=> L-Lysine + CO2 (R00451, EC 4.1.1.20). Catalysed by diaminopimelate decarboxylase: AT726_08310.

Shikimate pathway, phosphoenolpyruvate + erythrose-4P => chorismate (module M00022, partly present):
(1) Phosphoenolpyruvate + D-Erythrose 4-phosphate => 2-Dehydro-3-deoxy-D-arabino-heptonate 7-phosphate. Phosphoenolpyruvate + D-Erythrose 4-phosphate + H2O <=> 2-Dehydro-3-deoxy-D-arabino-heptonate 7-phosphate + Orthophosphate (R01826, EC 2.5.1.54). Catalysed by 3-deoxy-7-phosphoheptulonate synthase / chorismate mutase: AT726_09805.
(2) 2-Dehydro-3-deoxy-D-arabino-heptonate 7-phosphate => 3-Dehydroquinate. 2-Dehydro-3-deoxy-D-arabino-heptonate 7-phosphate <=> 3-Dehydroquinate + Orthophosphate (R03083, EC 4.2.3.4). Catalysed by 3-dehydroquinate synthase: AT726_09540.
(3) 3-Dehydroquinate => 3-Dehydroshikimate. 3-Dehydroquinate <=> 3-Dehydroshikimate + H2O (R03084, EC 4.2.1.10). Catalysed by 3-dehydroquinate dehydratase II: AT726_09265.
(4) 3-Dehydroshikimate => Shikimate. Reaction R02413. No gene is listed for this step.
(5) Shikimate => Shikimate 3-phosphate. ATP + Shikimate <=> ADP + Shikimate 3-phosphate (R02412, EC 2.7.1.71). Catalysed by shikimate kinase: AT726_10590.
(6) Shikimate 3-phosphate => 5-O-(1-Carboxyvinyl)-3-phosphoshikimate. Phosphoenolpyruvate + Shikimate 3-phosphate <=> Orthophosphate + 5-O-(1-Carboxyvinyl)-3-phosphoshikimate (R03460, EC 2.5.1.19). Catalysed by 3-phosphoshikimate 1-carboxyvinyltransferase: AT726_09545.
(7) 5-O-(1-Carboxyvinyl)-3-phosphoshikimate => Chorismate. 5-O-(1-Carboxyvinyl)-3-phosphoshikimate <=> Chorismate + Orthophosphate (R01714, EC 4.2.3.5). Catalysed by chorismate synthase: AT726_09535.

Pentose phosphate pathway, non-oxidative phase, fructose-6P => ribose-5P (module M00007, partly present):
(1) D-Fructose 6-phosphate + D-Glyceraldehyde 3-phosphate <=> D-Erythrose 4-phosphate + D-Xylulose 5-phosphate (R01067, EC 2.2.1.1). Catalysed by transketolase: AT726_09690.
(2) D-Erythrose 4-phosphate + D-Fructose 6-phosphate <=> Sedoheptulose 7-phosphate + D-Glyceraldehyde 3-phosphate. Reaction R08575. No gene is listed for this step.
(3) Sedoheptulose 7-phosphate + D-Glyceraldehyde 3-phosphate <=> D-Ribose 5-phosphate + D-Xylulose 5-phosphate (R01641, EC 2.2.1.1). Catalysed by transketolase: AT726_09690.
(4) D-Xylulose 5-phosphate <=> D-Ribulose 5-phosphate. D-Ribulose 5-phosphate <=> D-Xylulose 5-phosphate (R01529, EC 5.1.3.1). Catalysed by ribulose-phosphate 3-epimerase: AT726_01460.
(5) D-Ribulose 5-phosphate <=> D-Ribose 5-phosphate. D-Ribose 5-phosphate <=> D-Ribulose 5-phosphate (R01056, EC 5.3.1.6). Catalysed by ribose 5-phosphate isomerase B: AT726_04295.

Cysteine biosynthesis, methionine => cysteine (module M00609, partly present):
(1) L-Methionine => S-Adenosyl-L-methionine. Orthophosphate + Diphosphate + S-Adenosyl-L-methionine <=> ATP + L-Methionine + H2O (R00177, EC 2.5.1.6). Catalysed by S-adenosylmethionine synthetase: AT726_07585.
(2) S-Adenosyl-L-methionine => S-Adenosyl-L-homocysteine. Reaction R10404. No gene is listed for this step.
(3) S-Adenosyl-L-homocysteine => S-Ribosyl-L-homocysteine. S-Adenosyl-L-homocysteine + H2O <=> S-Ribosyl-L-homocysteine + Adenine (R00194, EC 3.2.2.9). Catalysed by adenosylhomocysteine nucleosidase: AT726_00185.
(4) S-Ribosyl-L-homocysteine => L-Homocysteine. S-Ribosyl-L-homocysteine <=> (S)-4,5-Dihydroxypentane-2,3-dione + L-Homocysteine (R01291, EC 4.4.1.21). Catalysed by S-ribosylhomocysteine lyase: AT726_04160.
(5) L-Homocysteine => L-Cystathionine. Reaction R10305. No gene is listed for this step.
(6) L-Cystathionine => L-Cysteine. Reaction R01001. No gene is listed for this step.

Formaldehyde assimilation, ribulose monophosphate pathway (module M00345, partly present):
(1) D-Ribulose 5-phosphate + Formaldehyde <=> D-arabino-Hex-3-ulose 6-phosphate. Reaction R05338. No gene is listed for this step.
(2) D-arabino-Hex-3-ulose 6-phosphate <=> D-Fructose 6-phosphate. Reaction R05339. No gene is listed for this step.
(3) D-Fructose 6-phosphate <=> D-Fructose 1,6-bisphosphate. ATP + D-Fructose 6-phosphate <=> ADP + D-Fructose 1,6-bisphosphate (R00756, EC 2.7.1.11). Catalysed by 6-phosphofructokinase 1: AT726_02755.
(4) D-Fructose 1,6-bisphosphate <=> D-Glyceraldehyde 3-phosphate. D-Fructose 1,6-bisphosphate <=> Glycerone phosphate + D-Glyceraldehyde 3-phosphate (R01068, EC 4.1.2.13). Catalysed by fructose-bisphosphate aldolase, class II: AT726_07900.

Further reactions:
3-Methyl-2-oxobutanoic acid <=> L-Valine. L-Valine + 2-Oxoglutarate <=> 3-Methyl-2-oxobutanoic acid + L-Glutamate (R01214, EC 2.6.1.42). Catalysed by branched-chain amino acid aminotransferase: AT726_09000.
(S)-3-Methyl-2-oxopentanoic acid <=> L-Isoleucine. L-Isoleucine + 2-Oxoglutarate <=> (S)-3-Methyl-2-oxopentanoic acid + L-Glutamate (R02199, EC 2.6.1.42). Catalysed by branched-chain amino acid aminotransferase: AT726_09000.
L-Homoserine => O-Phospho-L-homoserine. ATP + L-Homoserine <=> ADP + O-Phospho-L-homoserine (R01771, EC 2.7.1.39). Catalysed by homoserine kinase type II: AT726_10205.
L-Threonine => 2-Oxobutanoate. L-Threonine <=> 2-Oxobutanoate + Ammonia (R00996, EC 4.3.1.19). Catalysed by threonine dehydratase: AT726_06570.
Chorismate <=> Prephenate (R01715, EC 5.4.99.5). Catalysed by 3-deoxy-7-phosphoheptulonate synthase / chorismate mutase: AT726_09805.
Prephenate => 3-(4-Hydroxyphenyl)pyruvate. Prephenate + NAD+ <=> 3-(4-Hydroxyphenyl)pyruvate + CO2 + NADH + H+ (R01728, EC 1.3.1.12). Catalysed by prephenate dehydrogenase: AT726_05080.
D-Ribose 5-phosphate => 5-Phospho-alpha-D-ribose 1-diphosphate. ATP + D-Ribose 5-phosphate <=> AMP + 5-Phospho-alpha-D-ribose 1-diphosphate (R01049, EC 2.7.6.1). Catalysed by ribose-phosphate pyrophosphokinase: AT726_05570.
L-Histidinol phosphate => L-Histidinol. L-Histidinol phosphate + H2O <=> L-Histidinol + Orthophosphate (R03013, EC 3.1.3.15). Catalysed by histidinol-phosphatase (PHP family): AT726_00345, AT726_07360.
L-Aspartate => L-Alanine. L-Aspartate <=> L-Alanine + CO2 (R00397, EC 4.1.1.12). Catalysed by aspartate 4-decarboxylase: AT726_09355, AT726_11740.
L-Aspartate => L-Asparagine. ATP + L-Aspartate + L-Glutamine + H2O <=> AMP + Diphosphate + L-Asparagine + L-Glutamate (R00578, EC 6.3.5.4). Catalysed by asparagine synthase (glutamine-hydrolysing): AT726_02545, AT726_02790, AT726_12265.
L-Glutamate => L-Glutamine. ATP + L-Glutamate + Ammonia <=> ADP + Orthophosphate + L-Glutamine (R00253, EC 6.3.1.2). Catalysed by glutamine synthetase: AT726_04975.
L-Glutamine => L-Glutamate. 2 L-Glutamate + NADP+ <=> L-Glutamine + 2-Oxoglutarate + NADPH + H+ (R00114, EC 1.4.1.13). Catalysed by glutamate synthase (NADPH) large chain: AT726_08565.
L-Threonine <=> Glycine. L-Threonine <=> Glycine + Acetaldehyde (R00751, EC 4.1.2.48). Catalysed by threonine aldolase: AT726_10865.
Glycine <=> L-Serine. 5,10-Methylenetetrahydrofolate + Glycine + H2O <=> Tetrahydrofolate + L-Serine (R00945, EC 2.1.2.1). Catalysed by glycine hydroxymethyltransferase: glyA (AT726_06400).
L-Serine => Pyruvate. L-Serine <=> Pyruvate + Ammonia (R00220, EC 4.3.1.17, 4.3.1.19). Catalysed by L-serine dehydratase: AT726_04130; threonine dehydratase: AT726_06570.
O-Phospho-L-serine => L-Cysteine. O-Phospho-L-serine + Hydrogen sulfide <=> L-Cysteine + Orthophosphate (R07274, EC 2.5.1.47). Catalysed by cysteine synthase: AT726_09410.
L-Leucine <=> 4-Methyl-2-oxopentanoate. L-Leucine + 2-Oxoglutarate <=> 4-Methyl-2-oxopentanoate + L-Glutamate (R01090, EC 2.6.1.42). Catalysed by branched-chain amino acid aminotransferase: AT726_09000.

Modules complete in this genome:
Cysteine biosynthesis, serine => cysteine (M00021)
Citrate cycle, first carbon oxidation, oxaloacetate => 2-oxoglutarate (M00010)
Glycolysis, core module involving three-carbon compounds (M00002)
PRPP biosynthesis, ribose-5P => PRPP (M00005)
